Model Exported from COBRA Toolbox (emilpaulitz/PCM): MetaCyc:photorespiration I
Organism: an organism or community that the file does not name
7 reactions and 7 genes.

1. D-glycerate:NAD+ 2-oxidoreductase, EC 1.1.1.26, 1.1.1.29, 1.1.1.81
   NADH + Hydroxypyruvate + 0.44804 prot_standard → Glycerate + NAD+  (chloroplast)
   Rhea 17905, 17906; KEGG R01388; MetaNetX MNXR100325
   Note: Imported from aragem model, gpr from Uniprot

2. GCEA kinase, EC 2.7.1.31
   Adenosine 5-triphosphate + Glycerate + 0.335361 prot_G00179 → Adenosine 5-diphosphate + H+, proton + 3-Phosphoglycerate  (chloroplast)
   Genes: ATAre_6_1G71810
   Rhea 23516, 23517; KEGG R01514; MetaNetX MNXR100328

3. RuBisCO, EC 4.1.1.39
   O2, oxygen + Ribulose 1,5-bisphosphate + 3 rubisco carboxylation/oxygenation constraint + 1.14905 prot_G00291 + 3.58774 prot_O03042 → 2 H+, proton + 3-Phosphoglycerate + 2-Phosphoglycolate  (chloroplast)
   Genes: AtCg00490 and ATAre_6_1G59230
   Rhea 36631, 36632; KEGG R03140; MetaNetX MNXR191183

4. 2-phosphoglycolate phosphohydrolase, EC 3.1.3.18
   H2O, water + 2-Phosphoglycolate + 0.0315868 prot_G01417 → Orthophosphate + Glycolate  (chloroplast)
   Genes: ATAre_6_5G36350
   Rhea 14369, 14370; KEGG R01334; MetaNetX MNXR102543

5. RuBisCO, EC 4.1.1.39
   O2, oxygen + Ribulose 1,5-bisphosphate + 3 rubisco carboxylation/oxygenation constraint + 1.15244 prot_G01378 + 3.58774 prot_O03042 → 2 H+, proton + 3-Phosphoglycerate + 2-Phosphoglycolate  (chloroplast)
   Genes: AtCg00490 and ATAre_6_5G37670
   Rhea 36631, 36632; KEGG R03140; MetaNetX MNXR191183

6. RuBisCO, EC 4.1.1.39
   O2, oxygen + Ribulose 1,5-bisphosphate + 3 rubisco carboxylation/oxygenation constraint + 1.15461 prot_G01347 + 3.58774 prot_O03042 → 2 H+, proton + 3-Phosphoglycerate + 2-Phosphoglycolate  (chloroplast)
   Genes: AtCg00490 and ATAre_6_5G37680
   Rhea 36631, 36632; KEGG R03140; MetaNetX MNXR191183

7. RuBisCO, EC 4.1.1.39
   O2, oxygen + Ribulose 1,5-bisphosphate + 3 rubisco carboxylation/oxygenation constraint + 1.15129 prot_G01254 + 3.58774 prot_O03042 → 2 H+, proton + 3-Phosphoglycerate + 2-Phosphoglycolate  (chloroplast)
   Genes: AtCg00490 and ATAre_6_5G37690
   Rhea 36631, 36632; KEGG R03140; MetaNetX MNXR191183